Path2Models BMID000000142636: Fatty acid elongation
Organism: Corynebacterium pseudotuberculosis 258
7 reactions and 4 genes.
The model assigns no subsystems; reactions are grouped by the KEGG pathway of their KEGG reaction, so a group may be only a fragment of its pathway. Arrows are two-way because the pipeline did not curate directions.

reaction | equation | compartment | EC | gene rule | PMID
MNXR1866_i: (S)-Hydroxyhexanoyl-CoA hydro-lyase | H2O + trans-hex-2-enoyl-CoA <=> (S)-3-hydroxyhexanoyl-CoA | intracellular | 4.2.1.-, 4.2.1.17, 4.2.1.74 | Cp258_0616 | -
MNXR1867_i: (S)-Hydroxyoctanoyl-CoA hydro-lyase | H2O + trans-oct-2-enoyl-CoA <=> (S)-3-hydroxyoctanoyl-CoA | intracellular | 4.2.1.17, 4.2.1.74 | Cp258_0616 | -
MNXR1868_i: (S)-Hydroxydecanoyl-CoA hydro-lyase | H2O + trans-dec-2-enoyl-CoA <=> (S)-3-hydroxydecanoyl-CoA | intracellular | 4.2.1.17, 4.2.1.74 | Cp258_0616 | -
MNXR1869_i: (S)-3-Hydroxydodecanoyl-CoA hydro-lyase | H2O + trans-dodec-2-enoyl-CoA(4-) <=> (S)-3-hydroxylauroyl-CoA | intracellular | 4.2.1.17, 4.2.1.74 | Cp258_0616 | -
MNXR1870_i: (S)-3-Hydroxytetradecanoyl-CoA hydro-lyase | H2O + trans-tetradec-2-enoyl-CoA <=> (S)-3-hydroxytetradecanoyl-CoA | intracellular | 4.2.1.17, 4.2.1.74 | Cp258_0616 | -
MNXR1871_i: (S)-3-Hydroxyhexadecanoyl-CoA hydro-lyase | H2O + (E)-hexadec-2-enoyl-CoA <=> (S)-3-hydroxypalmitoyl-CoA | intracellular | 4.2.1.17, 4.2.1.74 | Cp258_0616 | -
MNXR1988_i: Palmitoyl-CoA hydrolase | H2O + palmitoyl-CoA <=> H(+) + palmitate + CoA | intracellular | 3.1.2.2, 3.1.2.22 | Cp258_1196 or Cp258_0260 or Cp258_1539 | -

Genes: Cp258_0616, Cp258_1196, Cp258_0260, Cp258_1539